One subsystem of The Consensus Genome-Scale Metabolic Model of Yeast (hongzhonglu/digital_cell_course), a genome-scale metabolic model of Saccharomyces cerevisiae S288C: 33 reactions and 11 genes.

1. glycogen vacuolar 'transport' via autophagy
   glycogen [cytoplasm] -> glycogen [vacuole]
   Evidence: PMID 11486014

2. L-arganine transport
   H+ [vacuole] + L-arginine [cytoplasm] -> H+ [cytoplasm] + L-arginine [vacuole]
   Genes: YPQ1 or VBA2
   Evidence: PMID 15572352

3. L-aspartate transport
   H+ [vacuole] + L-aspartate [vacuole] -> H+ [cytoplasm] + L-aspartate [cytoplasm]
   Genes: AVT6
   Evidence: PMID 11274162

4. L-glutamate transport
   H+ [vacuole] + L-glutamate [vacuole] -> H+ [cytoplasm] + L-glutamate [cytoplasm]
   Genes: AVT6
   Evidence: PMID 11274162

5. L-histidine transport, vacuolar
   H+ [vacuole] + L-histidine [cytoplasm] -> H+ [cytoplasm] + L-histidine [vacuole]
   Genes: YPQ1 or VBA2 or VBA3 or VBA1
   Evidence: PMID 15572352

6. L-lysine transport
   H+ [vacuole] + L-lysine [cytoplasm] -> H+ [cytoplasm] + L-lysine [vacuole]
   Genes: YPQ1 or VBA2 or VBA3 or VBA1
   Evidence: PMID 15572352

7. L-tyrosine transport
   H+ [vacuole] + L-tyrosine [cytoplasm] -> H+ [cytoplasm] + L-tyrosine [vacuole]
   Genes: VBA2 or AVT1
   Evidence: PMID 15572352

8. putrescine transport
   H+ [vacuole] + putrescine [cytoplasm] <-> H+ [cytoplasm] + putrescine [vacuole]
   Genes: TPO1 or TPO4
   Evidence: PMID 11171066

9. spermidine transport
   H+ [vacuole] + spermidine [cytoplasm] <-> H+ [cytoplasm] + spermidine [vacuole]
   Genes: TPO1 or TPO4
   Evidence: PMID 11171066

10. spermine transport
   H+ [vacuole] + spermine [cytoplasm] <-> H+ [cytoplasm] + spermine [vacuole]
   Genes: TPO2 or TPO1 or TPO4 or TPO3
   Evidence: PMID 11171066

11. H+ diffusion
   H+ [cytoplasm] <-> H+ [vacuole]

12. phosphate transport
   phosphate [cytoplasm] <-> phosphate [vacuole]
   Genes: PHO91

13. trehalose vacuolar transport
   trehalose [cytoplasm] <-> trehalose [vacuole]

14. water diffusion
   H2O [cytoplasm] <-> H2O [vacuole]

15. L-alanyl-L-glutamate transport in via proton symport
   H+ [cytoplasm] + Ala-Glu [cytoplasm] <-> H+ [vacuole] + Ala-Glu [vacuole]
   Note: added after the Biolog update (PR #149); rhea:35131;Ala-Glu_N Source

16. Ala-Thr transport via proton symport
   H+ [cytoplasm] + Ala-Thr [cytoplasm] <-> H+ [vacuole] + Ala-Thr [vacuole]
   Note: added after the Biolog update (PR #149); Ala-Thr_N Source

17. Gly-Met transport via proton symport
   H+ [cytoplasm] + Gly-Met [cytoplasm] <-> H+ [vacuole] + Gly-Met [vacuole]
   Note: added after the Biolog update (PR #149); seed:rxn12552;Gly-Met_N Source

18. Gly-Gln transport via proton symport
   H+ [cytoplasm] + Gly-Gln [cytoplasm] <-> H+ [vacuole] + Gly-Gln [vacuole]
   Note: added after the Biolog update (PR #149); seed:rxn12555;Gly-Gln_N Source

19. Ala-Gln transport via proton symport
   H+ [cytoplasm] + Ala-Gln [cytoplasm] <-> H+ [vacuole] + Ala-Gln [vacuole]
   Note: added after the Biolog update (PR #149); seed:rxn12568;Ala-Gln_N Source

20. Ala-His transport via proton symport
   H+ [cytoplasm] + Ala-His [cytoplasm] <-> H+ [vacuole] + Ala-His [vacuole]
   Note: added after the Biolog update (PR #149); seed:rxn12594;Ala-His_N Source

21. ala-L-asp-L transport via proton symport
   H+ [cytoplasm] + Ala-Asp [cytoplasm] <-> H+ [vacuole] + Ala-Asp [vacuole]
   Note: added after the Biolog update (PR #149); seed:rxn12628;Ala-Asp_N Source

22. Gly-Glu transport via proton symport (cytosol to vacuole)
   H+ [cytoplasm] + Gly-Glu [cytoplasm] <-> H+ [vacuole] + Gly-Glu [vacuole]
   Note: added after the Biolog update (PR #149); Gly-Glu_N Source

23. L-methionine transport, vacuoluar
   L-methionine [cytoplasm] <-> L-methionine [vacuole]
   Note: added after the Biolog update (PR #149); L-methionine_N Source

24. L-threonine transport, vacuoluar
   L-threonine [cytoplasm] <-> L-threonine [vacuole]
   Note: added after the Biolog update (PR #149); L-threonine_N Source

25. Met-Ala transport via proton symport (cytosol to vacuole)
   H+ [cytoplasm] + Met-Ala [cytoplasm] <-> H+ [vacuole] + Met-Ala [vacuole]
   Note: added after the Biolog update (PR #149); Met-Ala_N Source

26. Ala-Leu transport via proton symport (cytosol to vacuole)
   H+ [cytoplasm] + Ala-Leu [cytoplasm] <-> H+ [vacuole] + Ala-Leu [vacuole]
   Note: added after the Biolog update (PR #149); Ala-Leu_N Source

27. L-alanylglycine transport via proton antiport
   H+ [cytoplasm] + Ala-Gly [cytoplasm] <-> H+ [vacuole] + Ala-Gly [vacuole]
   Note: added after the Biolog update (PR #149); seed:rxn12625;Ala-Gly_N Source

28. Gly-Asn transport via proton symport
   H+ [cytoplasm] + Gly-Asn [cytoplasm] <-> H+ [vacuole] + Gly-Asn [vacuole]
   Note: added after the Biolog update (PR #149); Gly-Asn_N Source

29. L-alanine transport in via proton symport
   H+ [cytoplasm] + L-alanine [cytoplasm] <-> H+ [vacuole] + L-alanine [vacuole]
   Note: added after the Biolog update (PR #149); rhea:29443;L-alanine_N Source

30. Glycine transport (vacuole)
   H+ [cytoplasm] + L-glycine [cytoplasm] <-> H+ [vacuole] + L-glycine [vacuole]
   Note: added after the Biolog update (PR #149); rhea:28899;L-glycine_N Source

31. ATP transport, EC 2.7.4.6
   ATP [cytoplasm] + ADP [vacuole] <-> ADP [cytoplasm] + ATP [vacuole]
   Note: added after Gapfilling (PR #185); rhea:34999; unknown transporter

32. D-mannose 6-phosphate transport
   D-mannose 6-phosphate [cytoplasm] <-> D-mannose 6-phosphate [vacuole]
   Note: added after Gapfilling (PR #185); seed:rxn08880; unknown transporter

33. polyphosphate transport, v-c
   H+ [vacuole] + polyphosphate [vacuole] <-> H+ [cytoplasm] + polyphosphate [cytoplasm]
   Note: Volatile esters and polyphosphate curation (PR #337)

Genes: YPQ1, VBA2, AVT6, VBA3, VBA1, AVT1, TPO1, TPO4, TPO2, TPO3, PHO91

Subsystem: Transport [c, v]